2702.503 (emmamglass/bacterialvaginosis_interactions): Cyanoamino acid metabolism
Organism: Gardnerella vaginalis
5 reactions and 1 gene.
The model file names no subsystems; reactions are grouped by the subsystem or pathway that their identifiers have in BiGG, VMH, KEGG or MetaCyc, so a group may be only a fragment of its pathway.
Gene identifiers with a prefix, such as now:GBF35_11770, appear to be sequence matches in KEGG and can belong to other species.

reaction | equation | compartment | EC | gene rule | PMID
(R)-Prunasin beta-D-glucohydrolase | H2O + (R)-Prunasin ⇌ Mandelonitrile + ALPHA-D-GLUCOSE | cytosol | 3.2.1.118 | now:GBF35_11770 | -
amygdalin beta-glucosidase | (R)-Prunasin + ALPHA-D-GLUCOSE ⇌ (R)-Amygdalin + H2O | cytosol | 3.2.1.117 | now:GBF35_11770 | -
rxn40387_c | UDP-glucose + (R)-Prunasin ⇌ UDP + (R)-Amygdalin | cytosol | - | - | -
Cysteine hydrogen-sulfide-lyase (adding HCN) | HCN + L-Cysteine ⇌ L-3-Cyanoalanine + H+ + H2S | cytosol | 4.4.1.9 | - | -
3-CYANOALANINE-HYDRATASE-RXN | L-Asparagine ⇌ H2O + L-3-Cyanoalanine | cytosol | 4.2.1.65 | - | -